A KEGG organism pathway
Organism: Brucella anthropi ATCC 49188 (Prokaryotes > Bacteria > Alphaproteobacteria > Brucella)
Projected from a reference pathway through KEGG orthologs, so not all of it need apply to this organism.

Reactions:
Geranylgeranyl diphosphate => Prephytoene diphosphate. 2 Geranylgeranyl diphosphate <=> Diphosphate + Prephytoene diphosphate (R02065, EC 2.5.1.32). Catalysed by 15-cis-phytoene synthase: Oant_2334.
Prephytoene diphosphate => 15-cis-Phytoene. Prephytoene diphosphate <=> Diphosphate + 15-cis-Phytoene (R04218, EC 2.5.1.32). Catalysed by 15-cis-phytoene synthase: Oant_2334.
Prephytoene diphosphate => 15-cis-Phytoene. Prephytoene diphosphate <=> all-trans-Phytoene + Diphosphate (R07270, EC 2.5.1.32). Catalysed by 15-cis-phytoene synthase: Oant_2334.

Name of this pathway: Carotenoid biosynthesis - Brucella anthropi ATCC 49188
KEGG pathway oan00906
Class: Metabolism > Metabolism of terpenoids and polyketides
